Pathway: 2-Oxocarboxylic acid metabolism - Dysgonomonas sp. HDW5B
KEGG pathway dyh01210
Organism: Dysgonomonas sp. HDW5B (Prokaryotes > Bacteria > Bacteroidota > Dysgonomonas)
Derived from the reference map by orthology, which does not show that the pathway is active here.
Only part of this genome's gene assignments is listed here.
Class: Pathway map

Valine/isoleucine biosynthesis, pyruvate => valine / 2-oxobutanoate => isoleucine (module M00019, complete in this genome):
(1) Pyruvate => (S)-2-Acetolactate. (S)-2-Acetolactate + CO2 <=> 2 Pyruvate (R00226, EC 2.2.1.6). Catalysed by acetolactate synthase I/II/III large subunit: ilvB (G7051_08295), G7051_14750; acetolactate synthase I/III small subunit: ilvN (G7051_08285).
(2) (S)-2-Acetolactate <=> 3-Hydroxy-3-methyl-2-oxobutanoic acid (R05071, EC 1.1.1.86). Catalysed by ketol-acid reductoisomerase: ilvC (G7051_08275).
(3) 3-Hydroxy-3-methyl-2-oxobutanoic acid => (R)-2,3-Dihydroxy-3-methylbutanoate. (R)-2,3-Dihydroxy-3-methylbutanoate + NADP+ <=> 3-Hydroxy-3-methyl-2-oxobutanoic acid + NADPH + H+ (R04440, EC 1.1.1.86). Catalysed by ketol-acid reductoisomerase: ilvC.
Alternative to steps 2-3: (S)-2-Acetolactate => (R)-2,3-Dihydroxy-3-methylbutanoate. (R)-2,3-Dihydroxy-3-methylbutanoate + NADP+ <=> (S)-2-Acetolactate + NADPH + H+ (R04439, EC 1.1.1.86). Catalysed by ketol-acid reductoisomerase: ilvC.
(4) (R)-2,3-Dihydroxy-3-methylbutanoate => 3-Methyl-2-oxobutanoic acid. (R)-2,3-Dihydroxy-3-methylbutanoate <=> 3-Methyl-2-oxobutanoic acid + H2O (R04441, EC 4.2.1.9). Catalysed by dihydroxy-acid dehydratase: ilvD (G7051_08305).
(5) 3-Methyl-2-oxobutanoic acid <=> L-Valine. L-Valine + 2-Oxoglutarate <=> 3-Methyl-2-oxobutanoic acid + L-Glutamate (R01214, EC 2.6.1.42). Catalysed by branched-chain amino acid aminotransferase: G7051_08405.
(6) New starting compound: 2-Oxobutanoate => (S)-2-Aceto-2-hydroxybutanoate. Pyruvate + 2-Oxobutanoate <=> (S)-2-Aceto-2-hydroxybutanoate + CO2 (R08648, EC 2.2.1.6). Catalysed by acetolactate synthase I/II/III large subunit: ilvB, G7051_14750; acetolactate synthase I/III small subunit: ilvN.
(7) (S)-2-Aceto-2-hydroxybutanoate <=> (R)-3-Hydroxy-3-methyl-2-oxopentanoate (R05069, EC 1.1.1.86). Catalysed by ketol-acid reductoisomerase: ilvC.
(8) (R)-3-Hydroxy-3-methyl-2-oxopentanoate => (R)-2,3-Dihydroxy-3-methylpentanoate. (R)-2,3-Dihydroxy-3-methylpentanoate + NADP+ <=> (R)-3-Hydroxy-3-methyl-2-oxopentanoate + NADPH + H+ (R05068, EC 1.1.1.86). Catalysed by ketol-acid reductoisomerase: ilvC.
(9) (R)-2,3-Dihydroxy-3-methylpentanoate => (S)-3-Methyl-2-oxopentanoic acid. (R)-2,3-Dihydroxy-3-methylpentanoate <=> (S)-3-Methyl-2-oxopentanoic acid + H2O (R05070, EC 4.2.1.9). Catalysed by dihydroxy-acid dehydratase: ilvD.
(10) (S)-3-Methyl-2-oxopentanoic acid <=> L-Isoleucine. L-Isoleucine + 2-Oxoglutarate <=> (S)-3-Methyl-2-oxopentanoic acid + L-Glutamate (R02199, EC 2.6.1.42). Catalysed by branched-chain amino acid aminotransferase: G7051_08405.

Citrate cycle, first carbon oxidation, oxaloacetate => 2-oxoglutarate (module M00010, complete in this genome):
(1) Oxaloacetate + Acetyl-CoA => Citrate. Citrate + CoA <=> Acetyl-CoA + H2O + Oxaloacetate (R00351, EC 2.3.3.1). Catalysed by citrate synthase: G7051_01825.
(2) Citrate => Isocitrate. Citrate <=> cis-Aconitate + H2O (R01325, EC 4.2.1.3). Catalysed by aconitate hydratase: G7051_01840. Then: Isocitrate <=> cis-Aconitate + H2O (R01900, EC 4.2.1.3). Catalysed by aconitate hydratase: G7051_01840. Alternatively: Citrate <=> Isocitrate (R01324, EC 4.2.1.3). Catalysed by aconitate hydratase: G7051_01840.
(3) Isocitrate => 2-Oxoglutarate. Isocitrate + NADP+ <=> Oxalosuccinate + NADPH + H+ (R01899, EC 1.1.1.42). Catalysed by isocitrate dehydrogenase: icd (G7051_01830). Then: Oxalosuccinate <=> 2-Oxoglutarate + CO2 (R00268, EC 1.1.1.42). Catalysed by isocitrate dehydrogenase: icd. Alternatively: Isocitrate + NADP+ <=> 2-Oxoglutarate + CO2 + NADPH + H+ (R00267, EC 1.1.1.42). Catalysed by isocitrate dehydrogenase: icd.

Isoleucine biosynthesis, pyruvate => 2-oxobutanoate (module M00535, complete in this genome):
(1) Pyruvate => (R)-2-Methylmalate. Acetyl-CoA + Pyruvate + H2O <=> (R)-2-Methylmalate + CoA (R07399, EC 2.3.3.21). Catalysed by (R)-citramalate synthase: G7051_15850.
(2) (R)-2-Methylmalate => 2-Methylmaleate. (R)-2-Methylmalate <=> 2-Methylmaleate + H2O (R03896, EC 4.2.1.35). Catalysed by 3-isopropylmalate/(R)-2-methylmalate dehydratase large subunit: leuC (G7051_15860); 3-isopropylmalate/(R)-2-methylmalate dehydratase small subunit: leuD (G7051_15855).
(3) 2-Methylmaleate => D-erythro-3-Methylmalate. 2-Methylmaleate + H2O <=> D-erythro-3-Methylmalate (R03898, EC 4.2.1.35). Catalysed by 3-isopropylmalate/(R)-2-methylmalate dehydratase large subunit: leuC; 3-isopropylmalate/(R)-2-methylmalate dehydratase small subunit: leuD.
(4) D-erythro-3-Methylmalate => 2-Oxobutanoate. 2-Oxobutanoate + CO2 + NADH + H+ <=> D-erythro-3-Methylmalate + NAD+ (R00994, EC 1.1.1.85). Catalysed by 3-isopropylmalate dehydrogenase: leuB (G7051_15845).

Leucine biosynthesis, 2-oxoisovalerate => 2-oxoisocaproate (module M00432, complete in this genome):
(1) 3-Methyl-2-oxobutanoic acid + Acetyl-CoA => alpha-Isopropylmalate. alpha-Isopropylmalate + CoA <=> Acetyl-CoA + 3-Methyl-2-oxobutanoic acid + H2O (R01213, EC 2.3.3.13). Catalysed by 2-isopropylmalate synthase: G7051_15870.
(2) alpha-Isopropylmalate => (2R,3S)-3-Isopropylmalate. alpha-Isopropylmalate <=> 2-Isopropylmaleate + H2O (R03968, EC 4.2.1.33). Catalysed by 3-isopropylmalate/(R)-2-methylmalate dehydratase large subunit: leuC; 3-isopropylmalate/(R)-2-methylmalate dehydratase small subunit: leuD. Then: (2R,3S)-3-Isopropylmalate <=> 2-Isopropylmaleate + H2O (R04001, EC 4.2.1.33). Catalysed by 3-isopropylmalate/(R)-2-methylmalate dehydratase large subunit: leuC; 3-isopropylmalate/(R)-2-methylmalate dehydratase small subunit: leuD.
(3) (2R,3S)-3-Isopropylmalate => 4-Methyl-2-oxopentanoate. (2R,3S)-3-Isopropylmalate + NAD+ <=> (2S)-2-Isopropyl-3-oxosuccinate + NADH + H+ (R04426, EC 1.1.1.85). Catalysed by 3-isopropylmalate dehydrogenase: leuB. Then: 4-Methyl-2-oxopentanoate + CO2 <=> (2S)-2-Isopropyl-3-oxosuccinate (R01652). Non-enzymatic.

Pyruvate oxidation, pyruvate => acetyl-CoA (module M00307, complete in this genome):
(1) Pyruvate + Thiamin diphosphate => 2-(alpha-Hydroxyethyl)thiamine diphosphate. Pyruvate + Thiamin diphosphate <=> 2-(alpha-Hydroxyethyl)thiamine diphosphate + CO2 (R00014, EC 2.2.1.6). Catalysed by acetolactate synthase I/II/III large subunit: ilvB, G7051_14750; acetolactate synthase I/III small subunit: ilvN.
(2) 2-(alpha-Hydroxyethyl)thiamine diphosphate + Enzyme N6-(lipoyl)lysine => [Dihydrolipoyllysine-residue acetyltransferase] S-acetyldihydrolipoyllysine + Thiamin diphosphate. Reaction R03270.
(3) [Dihydrolipoyllysine-residue acetyltransferase] S-acetyldihydrolipoyllysine => Acetyl-CoA + Enzyme N6-(dihydrolipoyl)lysine. Reaction R02569.
Alternative to steps 1-3: Pyruvate => Acetyl-CoA. Pyruvate + CoA + NAD+ <=> Acetyl-CoA + CO2 + NADH + H+ (R00209, EC 1.2.1.104). Catalysed by dihydrolipoyl dehydrogenase: lpdA (G7051_00930). Alternatively: 2 Reduced ferredoxin + Acetyl-CoA + CO2 + 2 H+ <=> 2 Oxidized ferredoxin + Pyruvate + CoA (R01196, EC 1.2.7.1, 1.2.7.11). Catalysed by 2-oxoglutarate/2-oxoacid ferredoxin oxidoreductase subunit alpha: vorB (G7051_15010), G7051_16235; 2-oxoglutarate/2-oxoacid ferredoxin oxidoreductase subunit beta: G7051_15015, G7051_16230; pyruvate-ferredoxin/flavodoxin oxidoreductase: nifJ (G7051_10905). Alternatively: Pyruvate + CoA + Oxidized flavodoxin <=> Acetyl-CoA + CO2 + Reduced flavodoxin (R10866, EC 1.2.8.1). Catalysed by pyruvate-ferredoxin/flavodoxin oxidoreductase: nifJ.
(4) Enzyme N6-(dihydrolipoyl)lysine => Enzyme N6-(lipoyl)lysine. Enzyme N6-(dihydrolipoyl)lysine + NAD+ <=> Enzyme N6-(lipoyl)lysine + NADH + H+ (R07618, EC 1.8.1.4). Catalysed by dihydrolipoyl dehydrogenase: lpdA.

Ornithine biosynthesis, glutamate => ornithine (module M00028, partly present):
(1) L-Glutamate => N-Acetyl-L-glutamate. Reaction R00259.
(2) N-Acetyl-L-glutamate => N-Acetyl-L-glutamate 5-phosphate. ATP + N-Acetyl-L-glutamate <=> ADP + N-Acetyl-L-glutamate 5-phosphate (R02649, EC 2.7.2.8). Catalysed by acetylglutamate kinase: argB (G7051_07015).
(3) N-Acetyl-L-glutamate 5-phosphate => N-Acetyl-L-glutamate 5-semialdehyde. N-Acetyl-L-glutamate 5-semialdehyde + Orthophosphate + NADP+ <=> N-Acetyl-L-glutamate 5-phosphate + NADPH + H+ (R03443, EC 1.2.1.38). Catalysed by N-acetyl-gamma-glutamyl-phosphate reductase: G7051_16185.
(4) N-Acetyl-L-glutamate 5-semialdehyde => N-Acetylornithine. N-Acetylornithine + 2-Oxoglutarate <=> N-Acetyl-L-glutamate 5-semialdehyde + L-Glutamate (R02283, EC 2.6.1.11). Catalysed by acetylornithine/N-succinyldiaminopimelate aminotransferase: G7051_16195.
(5) N-Acetylornithine => L-Ornithine. N-Acetylornithine + H2O <=> Acetate + L-Ornithine (R00669, EC 3.5.1.16). Catalysed by acetylornithine deacetylase: G7051_05705.

Further reactions:
L-Aspartate => 4-Phospho-L-aspartate. ATP + L-Aspartate <=> ADP + 4-Phospho-L-aspartate (R00480, EC 2.7.2.4). Catalysed by aspartate kinase: G7051_13695, G7051_15270.
4-Phospho-L-aspartate => L-Aspartate 4-semialdehyde. L-Aspartate 4-semialdehyde + Orthophosphate + NADP+ <=> 4-Phospho-L-aspartate + NADPH + H+ (R02291, EC 1.2.1.11). Catalysed by aspartate-semialdehyde dehydrogenase: G7051_03480.
Links 2-Oxoglutarate + L-Phenylalanine and L-Glutamate + Phenylpyruvate. L-Phenylalanine + 2-Oxoglutarate <=> Phenylpyruvate + L-Glutamate (R00694, EC 2.6.1.1). Catalysed by aspartate aminotransferase: G7051_15050, G7051_16820.
Links 2-Oxoglutarate + L-Tyrosine and L-Glutamate + 3-(4-Hydroxyphenyl)pyruvate. L-Tyrosine + 2-Oxoglutarate <=> 3-(4-Hydroxyphenyl)pyruvate + L-Glutamate (R00734, EC 2.6.1.1). Catalysed by aspartate aminotransferase: G7051_15050, G7051_16820.
2-Oxoglutarate => Succinyl-CoA. 2 Reduced ferredoxin + Succinyl-CoA + CO2 + 2 H+ <=> 2 Oxidized ferredoxin + 2-Oxoglutarate + CoA (R01197, EC 1.2.7.11, 1.2.7.3). Catalysed by 2-oxoglutarate/2-oxoacid ferredoxin oxidoreductase subunit alpha: vorB, G7051_16235; 2-oxoglutarate/2-oxoacid ferredoxin oxidoreductase subunit beta: G7051_15015, G7051_16230; 2-oxoglutarate ferredoxin oxidoreductase subunit delta: G7051_15005; 2-oxoglutarate ferredoxin oxidoreductase subunit gamma: G7051_15020.
2-Oxoglutarate => Succinyl-CoA. 2-Oxoglutarate + CoA + NAD+ <=> Succinyl-CoA + CO2 + NADH + H+ (R08549, EC 1.2.1.105). Catalysed by dihydrolipoyl dehydrogenase: lpdA; 2-oxoglutarate dehydrogenase E2 component (dihydrolipoamide succinyltransferase): G7051_00920.
2-Oxoadipate => Glutaryl-CoA. 2-Oxoadipate + CoA + NAD+ <=> Glutaryl-CoA + CO2 + NADH + H+ (R01933, EC 1.2.1.-). Catalysed by dihydrolipoyl dehydrogenase: lpdA; 2-oxoglutarate dehydrogenase E2 component (dihydrolipoamide succinyltransferase): G7051_00920.
3-Methyl-2-oxobutanoic acid => 2-Methylpropanoyl-CoA. 3-Methyl-2-oxobutanoic acid + CoA + NAD+ <=> 2-Methylpropanoyl-CoA + CO2 + NADH + H+ (R01210, EC 1.2.1.25). Catalysed by dihydrolipoyl dehydrogenase: lpdA; 2-oxoisovalerate dehydrogenase E1 component: G7051_00915.
2-Oxobutanoate <=> (S)-2-Aminobutanoate. (S)-2-Aminobutanoate + 2-Oxoglutarate <=> 2-Oxobutanoate + L-Glutamate (R10991, EC 2.6.1.42). Catalysed by branched-chain amino acid aminotransferase: G7051_08405.
(S)-3-Methyl-2-oxopentanoic acid => (S)-2-Methylbutanoyl-CoA. (S)-3-Methyl-2-oxopentanoic acid + CoA + NAD+ <=> (S)-2-Methylbutanoyl-CoA + CO2 + NADH + H+ (R03171, EC 1.2.1.25). Catalysed by dihydrolipoyl dehydrogenase: lpdA; 2-oxoisovalerate dehydrogenase E1 component: G7051_00915.
Oxaloacetate <=> L-Aspartate. L-Aspartate + 2-Oxoglutarate <=> Oxaloacetate + L-Glutamate (R00355, EC 2.6.1.1). Catalysed by aspartate aminotransferase: G7051_15050, G7051_16820.
alpha-Isopropylmalate => (2R,3S)-3-Isopropylmalate. (2R,3S)-3-Isopropylmalate <=> alpha-Isopropylmalate (R10170, EC 4.2.1.33). Catalysed by 3-isopropylmalate/(R)-2-methylmalate dehydratase large subunit: leuC; 3-isopropylmalate/(R)-2-methylmalate dehydratase small subunit: leuD.
(2R,3S)-3-Isopropylmalate => 4-Methyl-2-oxopentanoate. (2R,3S)-3-Isopropylmalate + NAD+ <=> 4-Methyl-2-oxopentanoate + CO2 + NADH + H+ (R10052, EC 1.1.1.85). Catalysed by 3-isopropylmalate dehydrogenase: leuB.
4-Methyl-2-oxopentanoate <=> L-Leucine. L-Leucine + 2-Oxoglutarate <=> 4-Methyl-2-oxopentanoate + L-Glutamate (R01090, EC 2.6.1.42). Catalysed by branched-chain amino acid aminotransferase: G7051_08405.
4-Methyl-2-oxopentanoate => 3-Methylbutanoyl-CoA. 4-Methyl-2-oxopentanoate + CoA + NAD+ <=> 3-Methylbutanoyl-CoA + CO2 + NADH + H+ (R01651, EC 1.2.1.25). Catalysed by dihydrolipoyl dehydrogenase: lpdA; 2-oxoisovalerate dehydrogenase E1 component: G7051_00915.
2-(2'-Methylthio)ethylmalic acid <=> 3-(2'-Methylthio)ethylmalic acid (R08620, EC 4.2.1.170). Catalysed by 3-isopropylmalate/(R)-2-methylmalate dehydratase large subunit: leuC.
Links 2-Oxo-5-methylthiopentanoic acid and Homomethionine. 2-Oxo-5-methylthiopentanoic acid + L-Amino acid <=> Homomethionine + 2-Oxo acid (R08622, EC 2.6.1.-). Catalysed by branched-chain amino acid aminotransferase: G7051_08405.
2-(3'-Methylthio)propylmalic acid <=> 3-(3'-Methylthio)propylmalic acid (R08624, EC 4.2.1.170). Catalysed by 3-isopropylmalate/(R)-2-methylmalate dehydratase large subunit: leuC.
Links 2-Oxo-6-methylthiohexanoic acid and Dihomomethionine. 2-Oxo-6-methylthiohexanoic acid + L-Amino acid <=> Dihomomethionine + 2-Oxo acid (R08626, EC 2.6.1.-). Catalysed by branched-chain amino acid aminotransferase: G7051_08405.
2-(4'-Methylthio)butylmalic acid <=> 3-(4'-Methylthio)butylmalic acid (R08628, EC 4.2.1.170). Catalysed by 3-isopropylmalate/(R)-2-methylmalate dehydratase large subunit: leuC.
2-(5'-Methylthio)pentylmalic acid <=> 3-(5'-Methylthio)pentylmalic acid (R08634, EC 4.2.1.170). Catalysed by 3-isopropylmalate/(R)-2-methylmalate dehydratase large subunit: leuC.
2-(6'-Methylthio)hexylmalic acid <=> 3-(6'-Methylthio)hexylmalic acid (R08641, EC 4.2.1.170). Catalysed by 3-isopropylmalate/(R)-2-methylmalate dehydratase large subunit: leuC.
2-(7'-Methylthio)heptylmalic acid <=> 3-(7'-Methylthio)heptylmalic acid (R08645, EC 4.2.1.170). Catalysed by 3-isopropylmalate/(R)-2-methylmalate dehydratase large subunit: leuC.

Modules complete in this genome:
Valine/isoleucine biosynthesis, pyruvate => valine / 2-oxobutanoate => isoleucine (M00019)
Citrate cycle, first carbon oxidation, oxaloacetate => 2-oxoglutarate (M00010)
Citrate cycle, second carbon oxidation, 2-oxoglutarate => oxaloacetate (M00011)
Isoleucine biosynthesis, pyruvate => 2-oxobutanoate (M00535)
Leucine biosynthesis, 2-oxoisovalerate => 2-oxoisocaproate (M00432)
Pyruvate oxidation, pyruvate => acetyl-CoA (M00307)
